Fatty acid synthesis in Pseudomonas stutzeri 28a24 (part 2 of 2)
Subsystem of AGORA2 Pseudomonas stutzeri 28a24, a genome-scale metabolic model of Pseudomonas stutzeri 28a24, version 2.01. It holds 127 reactions and 30 genes.
Reactions are grouped by the subsystem they have in other AGORA2 strains.

68. 6-methyl-trans-oct-2-enoyl-ACPNAD+ oxidoreductase (A-specific) (EAR6M8x), EC 1.3.1.9
   6-methyl-trans-oct-2-enoyl-ACP + H+ + NADH → 6-methyl-octanoyl-ACP + NAD+  (cytoplasm)
   Genes: Pseudomonas_stutzeri_28a24__.RAST.CDS.2450

69. 6-methyl-octanoyl-ACPmalonyl-[acyl-carrier-protein] C-acyltransferase (decarboxylating) (3OAS6M8), EC 2.3.1.41
   6-methyl-octanoyl-ACP + H+ + Malonyl-[acyl-carrier protein] → 8-methyl-3-oxo-decanoyl-ACP + acyl carrier protein + CO2  (cytoplasm)
   Genes: (Pseudomonas_stutzeri_28a24__.RAST.CDS.1401 or Pseudomonas_stutzeri_28a24__.RAST.CDS.2028 or Pseudomonas_stutzeri_28a24__.RAST.CDS.2029) and Pseudomonas_stutzeri_28a24__.RAST.CDS.3169

70. 8-methyl-3-oxo-decanoyl-ACPNADP+ oxidoreductase (3OAR8M10), EC 1.1.1.100
   8-methyl-3-oxo-decanoyl-ACP + H+ + NADPH ⇌ 8-methyl-3-hydroxy-decanoyl-ACP + NADP+  (cytoplasm)
   Genes: Pseudomonas_stutzeri_28a24__.RAST.CDS.3296 or Pseudomonas_stutzeri_28a24__.RAST.CDS.2348 or Pseudomonas_stutzeri_28a24__.RAST.CDS.3683 or Pseudomonas_stutzeri_28a24__.RAST.CDS.3069 or Pseudomonas_stutzeri_28a24__.RAST.CDS.1399 or Pseudomonas_stutzeri_28a24__.RAST.CDS.3922 or Pseudomonas_stutzeri_28a24__.RAST.CDS.1929 or Pseudomonas_stutzeri_28a24__.RAST.CDS.2988

71. 8-methyl-3-hydroxy-decanoyl-ACP hydro-lyase (3HAD8M10), EC 4.2.1.59
   8-methyl-3-hydroxy-decanoyl-ACP → 8-methyl-trans-dec-2-enoyl-ACP + H2O  (cytoplasm)

72. 8-methyl-trans-dec-2-enoyl-ACPNAD+ oxidoreductase (A-specific) (EAR8M10x), EC 1.3.1.9
   8-methyl-trans-dec-2-enoyl-ACP + H+ + NADH → 8-methyl-decanoyl-ACP + NAD+  (cytoplasm)
   Genes: Pseudomonas_stutzeri_28a24__.RAST.CDS.2450

73. 8-methyl-decanoyl-ACPmalonyl-[acyl-carrier-protein] C-acyltransferase (decarboxylating) (3OAS8M10), EC 2.3.1.41
   8-methyl-decanoyl-ACP + H+ + Malonyl-[acyl-carrier protein] → 10-methyl-3-oxo-dodecanoyl-ACP + acyl carrier protein + CO2  (cytoplasm)
   Genes: Pseudomonas_stutzeri_28a24__.RAST.CDS.3169 and (Pseudomonas_stutzeri_28a24__.RAST.CDS.2029 or Pseudomonas_stutzeri_28a24__.RAST.CDS.2028 or Pseudomonas_stutzeri_28a24__.RAST.CDS.1401)

74. 10-methyl-3-oxo-dodecanoyl-ACPNADP+ oxidoreductase (3OAR10M12), EC 1.1.1.100
   10-methyl-3-oxo-dodecanoyl-ACP + H+ + NADPH ⇌ 10-methyl-3-hydroxy-dodecanoyl-ACP + NADP+  (cytoplasm)
   Genes: Pseudomonas_stutzeri_28a24__.RAST.CDS.3296 or Pseudomonas_stutzeri_28a24__.RAST.CDS.3683 or Pseudomonas_stutzeri_28a24__.RAST.CDS.3069 or Pseudomonas_stutzeri_28a24__.RAST.CDS.2348 or Pseudomonas_stutzeri_28a24__.RAST.CDS.1399 or Pseudomonas_stutzeri_28a24__.RAST.CDS.3922 or Pseudomonas_stutzeri_28a24__.RAST.CDS.1929 or Pseudomonas_stutzeri_28a24__.RAST.CDS.2988

75. 10-methyl-3-hydroxy-dodecanoyl-ACP hydro-lyase (3HAD10M12), EC 4.2.1.59
   10-methyl-3-hydroxy-dodecanoyl-ACP → 10-methyl-trans-dodec-2-enoyl-ACP + H2O  (cytoplasm)

76. 10-methyl-trans-dodec-2-enoyl-ACPNAD+ oxidoreductase (A-specific) (EAR10M12x), EC 1.3.1.9
   10-methyl-trans-dodec-2-enoyl-ACP + H+ + NADH → 10-methyl-dodecanoyl-ACP + NAD+  (cytoplasm)
   Genes: Pseudomonas_stutzeri_28a24__.RAST.CDS.2450

77. 4-methyl-pentanoyl-ACPmalonyl-[acyl-carrier-protein] C-acyltransferase (decarboxylating) (3OAS4M5), EC 2.3.1.41
   4-methyl-pentanoyl-ACP + H+ + Malonyl-[acyl-carrier protein] → 6-methyl-3-oxo-heptanoyl-ACP + acyl carrier protein + CO2  (cytoplasm)
   Genes: Pseudomonas_stutzeri_28a24__.RAST.CDS.3169 and (Pseudomonas_stutzeri_28a24__.RAST.CDS.2029 or Pseudomonas_stutzeri_28a24__.RAST.CDS.2028 or Pseudomonas_stutzeri_28a24__.RAST.CDS.1401)

78. 6-methyl-3-oxo-heptanoyl-ACPNADP+ oxidoreductase (3OAR6M7), EC 1.1.1.100
   6-methyl-3-oxo-heptanoyl-ACP + H+ + NADPH ⇌ 6-methyl-3-hydroxy-heptanoyl-ACP + NADP+  (cytoplasm)
   Genes: Pseudomonas_stutzeri_28a24__.RAST.CDS.1929 or Pseudomonas_stutzeri_28a24__.RAST.CDS.2988 or Pseudomonas_stutzeri_28a24__.RAST.CDS.3683 or Pseudomonas_stutzeri_28a24__.RAST.CDS.2348 or Pseudomonas_stutzeri_28a24__.RAST.CDS.3069 or Pseudomonas_stutzeri_28a24__.RAST.CDS.3296 or Pseudomonas_stutzeri_28a24__.RAST.CDS.3922 or Pseudomonas_stutzeri_28a24__.RAST.CDS.1399

79. 3-oxoacyl-[acyl-carrier-protein] synthase (n-C6:0) (3OAS60), EC 2.3.1.41
   Butyryl-ACP (n-C4:0ACP) + H+ + Malonyl-[acyl-carrier protein] → 3-Oxohexanoyl-[acyl-carrier protein] + acyl carrier protein + CO2  (cytoplasm)
   Genes: (Pseudomonas_stutzeri_28a24__.RAST.CDS.3169 and (Pseudomonas_stutzeri_28a24__.RAST.CDS.2028 or Pseudomonas_stutzeri_28a24__.RAST.CDS.2029 or Pseudomonas_stutzeri_28a24__.RAST.CDS.1401)) or Pseudomonas_stutzeri_28a24__.RAST.CDS.1794

80. 3-oxoacyl-[acyl-carrier-protein] reductase (n-C6:0) (3OAR60), EC 1.1.1.100
   3-Oxohexanoyl-[acyl-carrier protein] + H+ + NADPH ⇌ (R)-3-Hydroxyhexanoyl-[acyl-carrier protein] + NADP+  (cytoplasm)
   Genes: Pseudomonas_stutzeri_28a24__.RAST.CDS.1399 or Pseudomonas_stutzeri_28a24__.RAST.CDS.3922 or Pseudomonas_stutzeri_28a24__.RAST.CDS.3296 or Pseudomonas_stutzeri_28a24__.RAST.CDS.3683 or Pseudomonas_stutzeri_28a24__.RAST.CDS.3069 or Pseudomonas_stutzeri_28a24__.RAST.CDS.2348 or Pseudomonas_stutzeri_28a24__.RAST.CDS.2988 or Pseudomonas_stutzeri_28a24__.RAST.CDS.1929

81. 3-hydroxyacyl-[acyl-carrier-protein] dehydratase (n-C6:0) (3HAD60), EC 4.2.1.59
   (R)-3-Hydroxyhexanoyl-[acyl-carrier protein] → H2O + trans-Hex-2-enoyl-[acyl-carrier protein]  (cytoplasm)

82. enoyl-[acyl-carrier-protein] reductase (NADH) (n-C6:0) (EAR60x), EC 1.3.1.9
   H+ + NADH + trans-Hex-2-enoyl-[acyl-carrier protein] → Hexanoyl-ACP (n-C6:0ACP) + NAD+  (cytoplasm)
   Genes: Pseudomonas_stutzeri_28a24__.RAST.CDS.2450

83. 3-oxoacyl-[acyl-carrier-protein] synthase (n-C8:0) (3OAS80), EC 2.3.1.41
   H+ + Hexanoyl-ACP (n-C6:0ACP) + Malonyl-[acyl-carrier protein] → 3-Oxooctanoyl-[acyl-carrier protein] + acyl carrier protein + CO2  (cytoplasm)
   Genes: (Pseudomonas_stutzeri_28a24__.RAST.CDS.3169 and (Pseudomonas_stutzeri_28a24__.RAST.CDS.2029 or Pseudomonas_stutzeri_28a24__.RAST.CDS.2028 or Pseudomonas_stutzeri_28a24__.RAST.CDS.1401)) or Pseudomonas_stutzeri_28a24__.RAST.CDS.1794

84. 3-oxoacyl-[acyl-carrier-protein] reductase (n-C8:0) (3OAR80), EC 1.1.1.100
   3-Oxooctanoyl-[acyl-carrier protein] + H+ + NADPH ⇌ (R)-3-Hydroxyoctanoyl-[acyl-carrier protein] + NADP+  (cytoplasm)
   Genes: Pseudomonas_stutzeri_28a24__.RAST.CDS.1399 or Pseudomonas_stutzeri_28a24__.RAST.CDS.3922 or Pseudomonas_stutzeri_28a24__.RAST.CDS.3683 or Pseudomonas_stutzeri_28a24__.RAST.CDS.2348 or Pseudomonas_stutzeri_28a24__.RAST.CDS.3069 or Pseudomonas_stutzeri_28a24__.RAST.CDS.3296 or Pseudomonas_stutzeri_28a24__.RAST.CDS.2988 or Pseudomonas_stutzeri_28a24__.RAST.CDS.1929

85. 3-hydroxyacyl-[acyl-carrier-protein] dehydratase (n-C8:0) (3HAD80), EC 4.2.1.59
   (R)-3-Hydroxyoctanoyl-[acyl-carrier protein] → H2O + trans-Oct-2-enoyl-[acyl-carrier protein]  (cytoplasm)

86. enoyl-[acyl-carrier-protein] reductase (NADH) (n-C8:0) (EAR80x), EC 1.3.1.9
   H+ + NADH + trans-Oct-2-enoyl-[acyl-carrier protein] → NAD+ + Octanoyl-ACP (n-C8:0ACP)  (cytoplasm)
   Genes: Pseudomonas_stutzeri_28a24__.RAST.CDS.2450

87. 6-methyl-heptanoyl-ACPmalonyl-[acyl-carrier-protein] C-acyltransferase (decarboxylating) (3OAS6M7), EC 2.3.1.41
   6-methyl-heptanoyl-ACP + H+ + Malonyl-[acyl-carrier protein] → 8-methyl-3-oxo-nonanoyl-ACP + acyl carrier protein + CO2  (cytoplasm)
   Genes: Pseudomonas_stutzeri_28a24__.RAST.CDS.3169 and (Pseudomonas_stutzeri_28a24__.RAST.CDS.2029 or Pseudomonas_stutzeri_28a24__.RAST.CDS.2028 or Pseudomonas_stutzeri_28a24__.RAST.CDS.1401)

88. 8-methyl-3-oxo-nonanoyl-ACPNADP+ oxidoreductase (3OAR8M9), EC 1.1.1.100
   8-methyl-3-oxo-nonanoyl-ACP + H+ + NADPH ⇌ 8-methyl-3-hydroxy-nonanoyl-ACP + NADP+  (cytoplasm)
   Genes: Pseudomonas_stutzeri_28a24__.RAST.CDS.1929 or Pseudomonas_stutzeri_28a24__.RAST.CDS.2988 or Pseudomonas_stutzeri_28a24__.RAST.CDS.3069 or Pseudomonas_stutzeri_28a24__.RAST.CDS.3683 or Pseudomonas_stutzeri_28a24__.RAST.CDS.2348 or Pseudomonas_stutzeri_28a24__.RAST.CDS.3296 or Pseudomonas_stutzeri_28a24__.RAST.CDS.3922 or Pseudomonas_stutzeri_28a24__.RAST.CDS.1399

89. 8-methyl-nonanoyl-ACPmalonyl-[acyl-carrier-protein] C-acyltransferase (decarboxylating) (3OAS8M9), EC 2.3.1.41
   8-methyl-nonanoyl-ACP + H+ + Malonyl-[acyl-carrier protein] → 10-methyl-3-oxo-undecanoyl-ACP + acyl carrier protein + CO2  (cytoplasm)
   Genes: (Pseudomonas_stutzeri_28a24__.RAST.CDS.2028 or Pseudomonas_stutzeri_28a24__.RAST.CDS.2029 or Pseudomonas_stutzeri_28a24__.RAST.CDS.1401) and Pseudomonas_stutzeri_28a24__.RAST.CDS.3169

90. 10-methyl-3-oxo-undecanoyl-ACPNADP+ oxidoreductase (3OAR10M11), EC 1.1.1.100
   10-methyl-3-oxo-undecanoyl-ACP + H+ + NADPH ⇌ 10-methyl-3-hydroxy-undecanoyl-ACP + NADP+  (cytoplasm)
   Genes: Pseudomonas_stutzeri_28a24__.RAST.CDS.3922 or Pseudomonas_stutzeri_28a24__.RAST.CDS.1399 or Pseudomonas_stutzeri_28a24__.RAST.CDS.3296 or Pseudomonas_stutzeri_28a24__.RAST.CDS.2348 or Pseudomonas_stutzeri_28a24__.RAST.CDS.3683 or Pseudomonas_stutzeri_28a24__.RAST.CDS.3069 or Pseudomonas_stutzeri_28a24__.RAST.CDS.2988 or Pseudomonas_stutzeri_28a24__.RAST.CDS.1929

91. beta-ketoacyl-ACP synthase (KAS14), EC 2.3.1.41
   Acetyl-ACP + H+ + Malonyl-[acyl-carrier protein] → acyl carrier protein + Acetoacetyl-ACP + CO2  (cytoplasm)
   Genes: ((Pseudomonas_stutzeri_28a24__.RAST.CDS.2028 or Pseudomonas_stutzeri_28a24__.RAST.CDS.2029 or Pseudomonas_stutzeri_28a24__.RAST.CDS.1401) and Pseudomonas_stutzeri_28a24__.RAST.CDS.3169) or Pseudomonas_stutzeri_28a24__.RAST.CDS.1794

92. 3-oxoacyl-[acyl-carrier-protein] reductase (n-C4:0) (3OAR40), EC 1.1.1.100
   Acetoacetyl-ACP + H+ + NADPH ⇌ (3R)-3-Hydroxyacyl-[acyl-carrier protein] + NADP+  (cytoplasm)
   Genes: Pseudomonas_stutzeri_28a24__.RAST.CDS.2988 or Pseudomonas_stutzeri_28a24__.RAST.CDS.1929 or Pseudomonas_stutzeri_28a24__.RAST.CDS.1399 or Pseudomonas_stutzeri_28a24__.RAST.CDS.3922 or Pseudomonas_stutzeri_28a24__.RAST.CDS.3683 or Pseudomonas_stutzeri_28a24__.RAST.CDS.3069 or Pseudomonas_stutzeri_28a24__.RAST.CDS.2348 or Pseudomonas_stutzeri_28a24__.RAST.CDS.3296

93. 3-hydroxyacyl-[acyl-carrier-protein] dehydratase (n-C4:0) (3HAD40), EC 4.2.1.59
   (3R)-3-Hydroxyacyl-[acyl-carrier protein] → But-2-enoyl-[acyl-carrier protein] + H2O  (cytoplasm)

94. enoyl-[acyl-carrier-protein] reductase (NADH) (n-C4:0) (EAR40x), EC 1.3.1.9
   But-2-enoyl-[acyl-carrier protein] + H+ + NADH → Butyryl-ACP (n-C4:0ACP) + NAD+  (cytoplasm)
   Genes: Pseudomonas_stutzeri_28a24__.RAST.CDS.2450

95. 12-methyl-trans-tridec-2-enoyl-ACPNAD+ oxidoreductase (A-specific) (EAR12M13x), EC 1.3.1.9
   12-methyl-trans-tridec-2-enoyl-ACP + H+ + NADH → 12-methyl-tridecanoyl-ACP + NAD+  (cytoplasm)
   Genes: Pseudomonas_stutzeri_28a24__.RAST.CDS.2450

96. 14-methyl-trans-pentadec-2-enoyl-ACPNAD+ oxidoreductase (A-specific) (EAR14M15x), EC 1.3.1.9
   14-methyl-trans-pentadec-2-enoyl-ACP + H+ + NADH → 14-methyl-pentadecanoyl-ACP + NAD+  (cytoplasm)
   Genes: Pseudomonas_stutzeri_28a24__.RAST.CDS.2450

97. 4-methyl-trans-pent-2-enoyl-ACPNAD+ oxidoreductase (A-specific) (EAR4M5x), EC 1.3.1.9
   4-methyl-trans-pent-2-enoyl-ACP + H+ + NADH → 4-methyl-pentanoyl-ACP + NAD+  (cytoplasm)
   Genes: Pseudomonas_stutzeri_28a24__.RAST.CDS.2450

98. 6-methyl-trans-hept-2-enoyl-ACPNAD+ oxidoreductase (A-specific) (EAR6M7x), EC 1.3.1.9
   6-methyl-trans-hept-2-enoyl-ACP + H+ + NADH → 6-methyl-heptanoyl-ACP + NAD+  (cytoplasm)
   Genes: Pseudomonas_stutzeri_28a24__.RAST.CDS.2450

99. 8-methyl-trans-non-2-enoyl-ACPNAD+ oxidoreductase (A-specific) (EAR8M9x), EC 1.3.1.9
   8-methyl-trans-non-2-enoyl-ACP + H+ + NADH → 8-methyl-nonanoyl-ACP + NAD+  (cytoplasm)
   Genes: Pseudomonas_stutzeri_28a24__.RAST.CDS.2450

100. 3-hydroxyacyl-CoA dehydratase (3-hydroxyisobutyryl-CoA) (ECOAH12), EC 4.2.1.17
   2-Methylprop-2-enoyl-CoA + H2O → (S)-3-Hydroxyisobutyryl-CoA  (cytoplasm)
   Genes: Pseudomonas_stutzeri_28a24__.RAST.CDS.2175 or Pseudomonas_stutzeri_28a24__.RAST.CDS.1109 or Pseudomonas_stutzeri_28a24__.RAST.CDS.2786 or Pseudomonas_stutzeri_28a24__.RAST.CDS.4302 or Pseudomonas_stutzeri_28a24__.RAST.CDS.4177 or Pseudomonas_stutzeri_28a24__.RAST.CDS.1087

101. 2-Methylprop-2-enoyl-CoA (2-Methylbut-2-enoyl-CoA) (ECOAH9), EC 4.2.1.17
   2-methylcrotonoyl-CoA(4-) + H2O ⇌ (2S,3S)-3-hydroxy-2-methylbutanoyl-CoA(4-)  (cytoplasm)
   Genes: Pseudomonas_stutzeri_28a24__.RAST.CDS.2786 or Pseudomonas_stutzeri_28a24__.RAST.CDS.1087 or Pseudomonas_stutzeri_28a24__.RAST.CDS.4302 or Pseudomonas_stutzeri_28a24__.RAST.CDS.4177 or Pseudomonas_stutzeri_28a24__.RAST.CDS.1109 or Pseudomonas_stutzeri_28a24__.RAST.CDS.2175

102. 3-hydroxyacyl-CoA dehydrogenase (2-Methylacetoacetyl-CoA) (HACD9), EC 1.1.1.35
   (2S,3S)-3-hydroxy-2-methylbutanoyl-CoA(4-) + NAD+ ⇌ 2-methylacetoacetyl-CoA(4-) + H+ + NADH  (cytoplasm)
   Genes: (Pseudomonas_stutzeri_28a24__.RAST.CDS.4302 or Pseudomonas_stutzeri_28a24__.RAST.CDS.4177 or Pseudomonas_stutzeri_28a24__.RAST.CDS.431 or Pseudomonas_stutzeri_28a24__.RAST.CDS.2786 or Pseudomonas_stutzeri_28a24__.RAST.CDS.750 or Pseudomonas_stutzeri_28a24__.RAST.CDS.2178) and (Pseudomonas_stutzeri_28a24__.RAST.CDS.2175 or Pseudomonas_stutzeri_28a24__.RAST.CDS.1109)

103. Fatty-Acid- Coenzyme A Ligase (Tetradecanoate) (FACOAL140i), EC 6.2.1.3
   ATP + CoA + tetradecanoate (n-C14:0) → AMP + Diphosphate + Tetradecanoyl-CoA (n-C14:0CoA)  (cytoplasm)
   Genes: Pseudomonas_stutzeri_28a24__.RAST.CDS.2167 or Pseudomonas_stutzeri_28a24__.RAST.CDS.3066 or Pseudomonas_stutzeri_28a24__.RAST.CDS.3063 or Pseudomonas_stutzeri_28a24__.RAST.CDS.3212 or Pseudomonas_stutzeri_28a24__.RAST.CDS.2340 or Pseudomonas_stutzeri_28a24__.RAST.CDS.913 or Pseudomonas_stutzeri_28a24__.RAST.CDS.3211

104. C160 Fatty Acid Activation (FACOAL160i), EC 6.2.1.3
   ATP + CoA + Hexadecanoate (n-C16:0) → AMP + Palmitoyl-CoA (n-C16:0CoA) + Diphosphate  (cytoplasm)
   Genes: Pseudomonas_stutzeri_28a24__.RAST.CDS.2340 or Pseudomonas_stutzeri_28a24__.RAST.CDS.913 or Pseudomonas_stutzeri_28a24__.RAST.CDS.3211 or Pseudomonas_stutzeri_28a24__.RAST.CDS.3066 or Pseudomonas_stutzeri_28a24__.RAST.CDS.3212 or Pseudomonas_stutzeri_28a24__.RAST.CDS.3063 or Pseudomonas_stutzeri_28a24__.RAST.CDS.2167

105. Fatty-Acid- Coenzyme A Ligase (Hexadecenoate) (FACOAL161)
   ATP + CoA + Hexadecenoate (n-C16:1) ⇌ AMP + Hexadecenoyl-CoA (n-C16:1CoA) + Diphosphate  (cytoplasm)
   Genes: Pseudomonas_stutzeri_28a24__.RAST.CDS.3063 or Pseudomonas_stutzeri_28a24__.RAST.CDS.3212 or Pseudomonas_stutzeri_28a24__.RAST.CDS.3066 or Pseudomonas_stutzeri_28a24__.RAST.CDS.3211 or Pseudomonas_stutzeri_28a24__.RAST.CDS.913 or Pseudomonas_stutzeri_28a24__.RAST.CDS.2340 or Pseudomonas_stutzeri_28a24__.RAST.CDS.2167

106. C180 Fatty Acid Activation (FACOAL180i), EC 6.2.1.3
   ATP + CoA + octadecanoate (n-C18:0) → AMP + Diphosphate + Stearoyl-CoA (n-C18:0CoA)  (cytoplasm)
   Genes: Pseudomonas_stutzeri_28a24__.RAST.CDS.2167 or Pseudomonas_stutzeri_28a24__.RAST.CDS.913 or Pseudomonas_stutzeri_28a24__.RAST.CDS.3211 or Pseudomonas_stutzeri_28a24__.RAST.CDS.2340 or Pseudomonas_stutzeri_28a24__.RAST.CDS.3063 or Pseudomonas_stutzeri_28a24__.RAST.CDS.3212 or Pseudomonas_stutzeri_28a24__.RAST.CDS.3066

107. C181 Fatty Acid Activation (FACOAL181i), EC 6.2.1.3
   ATP + CoA + octadecenoate (n-C18:1) → AMP + Octadecenoyl-CoA (n-C18:1CoA) + Diphosphate  (cytoplasm)
   Genes: Pseudomonas_stutzeri_28a24__.RAST.CDS.3212 or Pseudomonas_stutzeri_28a24__.RAST.CDS.3063 or Pseudomonas_stutzeri_28a24__.RAST.CDS.3066 or Pseudomonas_stutzeri_28a24__.RAST.CDS.3211 or Pseudomonas_stutzeri_28a24__.RAST.CDS.913 or Pseudomonas_stutzeri_28a24__.RAST.CDS.2340 or Pseudomonas_stutzeri_28a24__.RAST.CDS.2167

108. fatty-acid--CoA ligase (ANTEISO15) (FACOALAI15), EC 6.2.1.3
   ATP + CoA + Fatty acid (Anteiso-C15:0) ⇌ fa4coa,Anteiso-C15:0 CoA Anteisopentadecanoyl-CoA + AMP + Diphosphate  (cytoplasm)
   Genes: Pseudomonas_stutzeri_28a24__.RAST.CDS.2167 or Pseudomonas_stutzeri_28a24__.RAST.CDS.3063 or Pseudomonas_stutzeri_28a24__.RAST.CDS.3212 or Pseudomonas_stutzeri_28a24__.RAST.CDS.3066 or Pseudomonas_stutzeri_28a24__.RAST.CDS.913 or Pseudomonas_stutzeri_28a24__.RAST.CDS.3211 or Pseudomonas_stutzeri_28a24__.RAST.CDS.2340

109. fatty-acid--CoA ligase (ANTEISO17) (FACOALAI17), EC 6.2.1.3
   ATP + CoA + Fatty acid (Anteiso-C17:0) ⇌ fa12coa,Anteiso-C17:0 CoA Anteisoheptadecanoyl-CoA + AMP + Diphosphate  (cytoplasm)
   Genes: Pseudomonas_stutzeri_28a24__.RAST.CDS.2167 or Pseudomonas_stutzeri_28a24__.RAST.CDS.2340 or Pseudomonas_stutzeri_28a24__.RAST.CDS.913 or Pseudomonas_stutzeri_28a24__.RAST.CDS.3211 or Pseudomonas_stutzeri_28a24__.RAST.CDS.3066 or Pseudomonas_stutzeri_28a24__.RAST.CDS.3212 or Pseudomonas_stutzeri_28a24__.RAST.CDS.3063

110. fatty-acid--CoA ligase (ISO14) (FACOALI14), EC 6.2.1.3
   ATP + CoA + Fatty acid (Iso-C14:0) ⇌ AMP + fa1coa,Iso-C14:0 CoA Isotetradecanoyl-CoA + Diphosphate  (cytoplasm)
   Genes: Pseudomonas_stutzeri_28a24__.RAST.CDS.3066 or Pseudomonas_stutzeri_28a24__.RAST.CDS.3212 or Pseudomonas_stutzeri_28a24__.RAST.CDS.3063 or Pseudomonas_stutzeri_28a24__.RAST.CDS.2340 or Pseudomonas_stutzeri_28a24__.RAST.CDS.3211 or Pseudomonas_stutzeri_28a24__.RAST.CDS.913 or Pseudomonas_stutzeri_28a24__.RAST.CDS.2167

111. fatty-acid--CoA ligase (ISO15) (FACOALI15), EC 6.2.1.3
   ATP + CoA + Fatty acid (Iso-C15:0) ⇌ AMP + fa3coa,Iso-C15:0 CoA Isopentadecanoyl-CoA + Diphosphate  (cytoplasm)
   Genes: Pseudomonas_stutzeri_28a24__.RAST.CDS.2167 or Pseudomonas_stutzeri_28a24__.RAST.CDS.2340 or Pseudomonas_stutzeri_28a24__.RAST.CDS.3211 or Pseudomonas_stutzeri_28a24__.RAST.CDS.913 or Pseudomonas_stutzeri_28a24__.RAST.CDS.3066 or Pseudomonas_stutzeri_28a24__.RAST.CDS.3063 or Pseudomonas_stutzeri_28a24__.RAST.CDS.3212

112. fatty-acid--CoA ligase (ISO16) (FACOALI16), EC 6.2.1.3
   ATP + CoA + Fatty acid (iso-C16:0) ⇌ AMP + fa6coa,Iso-C16:0 CoA Isohexadecanoyl-CoA + Diphosphate  (cytoplasm)
   Genes: Pseudomonas_stutzeri_28a24__.RAST.CDS.2340 or Pseudomonas_stutzeri_28a24__.RAST.CDS.913 or Pseudomonas_stutzeri_28a24__.RAST.CDS.3211 or Pseudomonas_stutzeri_28a24__.RAST.CDS.3066 or Pseudomonas_stutzeri_28a24__.RAST.CDS.3063 or Pseudomonas_stutzeri_28a24__.RAST.CDS.3212 or Pseudomonas_stutzeri_28a24__.RAST.CDS.2167

113. fatty-acid--CoA ligase (ISO17) (FACOALI17), EC 6.2.1.3
   ATP + CoA + Fatty acid (Iso-C17:0) ⇌ AMP + fa11coa, Iso-C17:0 CoA Isoheptadecanoyl-CoA + Diphosphate  (cytoplasm)
   Genes: Pseudomonas_stutzeri_28a24__.RAST.CDS.2167 or Pseudomonas_stutzeri_28a24__.RAST.CDS.913 or Pseudomonas_stutzeri_28a24__.RAST.CDS.3211 or Pseudomonas_stutzeri_28a24__.RAST.CDS.2340 or Pseudomonas_stutzeri_28a24__.RAST.CDS.3212 or Pseudomonas_stutzeri_28a24__.RAST.CDS.3063 or Pseudomonas_stutzeri_28a24__.RAST.CDS.3066

114. 3-hydroxyacyl-CoA dehydrogenase (acetoacetyl-CoA) (HACD1), EC 1.1.1.35
   Acetoacetyl-CoA + H+ + NADH ⇌ (S)-3-hydroxybutanoyl-CoA(4-) + NAD+  (cytoplasm)
   Genes: (Pseudomonas_stutzeri_28a24__.RAST.CDS.1109 or Pseudomonas_stutzeri_28a24__.RAST.CDS.2175) and (Pseudomonas_stutzeri_28a24__.RAST.CDS.2178 or Pseudomonas_stutzeri_28a24__.RAST.CDS.750 or Pseudomonas_stutzeri_28a24__.RAST.CDS.2786 or Pseudomonas_stutzeri_28a24__.RAST.CDS.431 or Pseudomonas_stutzeri_28a24__.RAST.CDS.4177 or Pseudomonas_stutzeri_28a24__.RAST.CDS.4302)

115. 3-hydroxyacyl-CoA dehydratase (3-hydroxybutanoyl-CoA) (ECOAH1), EC 4.2.1.17
   (S)-3-hydroxybutanoyl-CoA(4-) ⇌ crotonoyl-CoA(4-) + H2O  (cytoplasm)
   Genes: Pseudomonas_stutzeri_28a24__.RAST.CDS.4177 or Pseudomonas_stutzeri_28a24__.RAST.CDS.4302 or Pseudomonas_stutzeri_28a24__.RAST.CDS.1087 or Pseudomonas_stutzeri_28a24__.RAST.CDS.2786

116. 3-hydroxyacyl-CoA dehydrogenase (3-oxohexanoyl-CoA) (HACD2), EC 1.1.1.35
   3-Oxohexanoyl-CoA + H+ + NADH ⇌ (S)-3-Hydroxyhexanoyl-CoA + NAD+  (cytoplasm)
   Genes: (Pseudomonas_stutzeri_28a24__.RAST.CDS.1109 or Pseudomonas_stutzeri_28a24__.RAST.CDS.2175) and (Pseudomonas_stutzeri_28a24__.RAST.CDS.2786 or Pseudomonas_stutzeri_28a24__.RAST.CDS.431 or Pseudomonas_stutzeri_28a24__.RAST.CDS.4177 or Pseudomonas_stutzeri_28a24__.RAST.CDS.4302 or Pseudomonas_stutzeri_28a24__.RAST.CDS.2178 or Pseudomonas_stutzeri_28a24__.RAST.CDS.750)

117. 3-hydroxyacyl-CoA dehydrogenase (3-oxooctanoyl-CoA) (HACD3), EC 1.1.1.35
   3-Oxooctanoyl-CoA + H+ + NADH ⇌ (S)-3-Hydroxyoctanoyl-CoA + NAD+  (cytoplasm)
   Genes: (Pseudomonas_stutzeri_28a24__.RAST.CDS.1109 or Pseudomonas_stutzeri_28a24__.RAST.CDS.2175) and (Pseudomonas_stutzeri_28a24__.RAST.CDS.2178 or Pseudomonas_stutzeri_28a24__.RAST.CDS.750 or Pseudomonas_stutzeri_28a24__.RAST.CDS.2786 or Pseudomonas_stutzeri_28a24__.RAST.CDS.431 or Pseudomonas_stutzeri_28a24__.RAST.CDS.4302 or Pseudomonas_stutzeri_28a24__.RAST.CDS.4177)

118. 3-hydroxyacyl-CoA dehydratase (3-hydroxyoctanoyl-CoA) (ECOAH3), EC 4.2.1.17
   (S)-3-Hydroxyoctanoyl-CoA ⇌ H2O + trans-Oct-2-enoyl-CoA  (cytoplasm)
   Genes: Pseudomonas_stutzeri_28a24__.RAST.CDS.4177 or Pseudomonas_stutzeri_28a24__.RAST.CDS.4302 or Pseudomonas_stutzeri_28a24__.RAST.CDS.1087 or Pseudomonas_stutzeri_28a24__.RAST.CDS.2786

119. 3-hydroxyacyl-CoA dehydrogenase (3-oxodecanoyl-CoA) (HACD4), EC 1.1.1.35
   3-Oxodecanoyl-CoA + H+ + NADH ⇌ (S)-3-Hydroxydecanoyl-CoA + NAD+  (cytoplasm)
   Genes: (Pseudomonas_stutzeri_28a24__.RAST.CDS.4177 or Pseudomonas_stutzeri_28a24__.RAST.CDS.4302 or Pseudomonas_stutzeri_28a24__.RAST.CDS.431 or Pseudomonas_stutzeri_28a24__.RAST.CDS.2786 or Pseudomonas_stutzeri_28a24__.RAST.CDS.750 or Pseudomonas_stutzeri_28a24__.RAST.CDS.2178) and (Pseudomonas_stutzeri_28a24__.RAST.CDS.1109 or Pseudomonas_stutzeri_28a24__.RAST.CDS.2175)

120. 3-hydroxyacyl-CoA dehydratase (3-hydroxydecanoyl-CoA) (ECOAH4), EC 4.2.1.17
   (S)-3-Hydroxydecanoyl-CoA ⇌ trans-Dec-2-enoyl-CoA + H2O  (cytoplasm)
   Genes: Pseudomonas_stutzeri_28a24__.RAST.CDS.2786 or Pseudomonas_stutzeri_28a24__.RAST.CDS.4177 or Pseudomonas_stutzeri_28a24__.RAST.CDS.4302 or Pseudomonas_stutzeri_28a24__.RAST.CDS.1087

121. 3-hydroxyacyl-CoA dehydrogenase (3-oxododecanoyl-CoA) (HACD5), EC 1.1.1.35
   3-Oxododecanoyl-CoA + H+ + NADH ⇌ (S)-3-Hydroxydodecanoyl-CoA + NAD+  (cytoplasm)
   Genes: (Pseudomonas_stutzeri_28a24__.RAST.CDS.2175 or Pseudomonas_stutzeri_28a24__.RAST.CDS.1109) and (Pseudomonas_stutzeri_28a24__.RAST.CDS.2786 or Pseudomonas_stutzeri_28a24__.RAST.CDS.431 or Pseudomonas_stutzeri_28a24__.RAST.CDS.4177 or Pseudomonas_stutzeri_28a24__.RAST.CDS.4302 or Pseudomonas_stutzeri_28a24__.RAST.CDS.2178 or Pseudomonas_stutzeri_28a24__.RAST.CDS.750)

122. 3-hydroxyacyl-CoA dehydratase (3-hydroxydodecanoyl-CoA) (ECOAH5), EC 4.2.1.17
   (S)-3-Hydroxydodecanoyl-CoA ⇌ trans-Dodec-2-enoyl-CoA + H2O  (cytoplasm)
   Genes: Pseudomonas_stutzeri_28a24__.RAST.CDS.2786 or Pseudomonas_stutzeri_28a24__.RAST.CDS.4177 or Pseudomonas_stutzeri_28a24__.RAST.CDS.4302 or Pseudomonas_stutzeri_28a24__.RAST.CDS.1087

123. 3-hydroxyacyl-CoA dehydrogenase (3-oxotetradecanoyl-CoA) (HACD6), EC 1.1.1.35
   3-Oxotetradecanoyl-CoA + H+ + NADH ⇌ (S)-3-Hydroxytetradecanoyl-CoA + NAD+  (cytoplasm)
   Genes: (Pseudomonas_stutzeri_28a24__.RAST.CDS.431 or Pseudomonas_stutzeri_28a24__.RAST.CDS.4177 or Pseudomonas_stutzeri_28a24__.RAST.CDS.4302 or Pseudomonas_stutzeri_28a24__.RAST.CDS.2786 or Pseudomonas_stutzeri_28a24__.RAST.CDS.750 or Pseudomonas_stutzeri_28a24__.RAST.CDS.2178) and (Pseudomonas_stutzeri_28a24__.RAST.CDS.2175 or Pseudomonas_stutzeri_28a24__.RAST.CDS.1109)

124. 3-hydroxyacyl-CoA dehydratase (3-hydroxytetradecanoyl-CoA) (ECOAH6), EC 4.2.1.17
   (S)-3-Hydroxytetradecanoyl-CoA ⇌ H2O + trans-Tetradec-2-enoyl-CoA  (cytoplasm)
   Genes: Pseudomonas_stutzeri_28a24__.RAST.CDS.2786 or Pseudomonas_stutzeri_28a24__.RAST.CDS.1087 or Pseudomonas_stutzeri_28a24__.RAST.CDS.4177 or Pseudomonas_stutzeri_28a24__.RAST.CDS.4302

125. 3-hydroxyacyl-CoA dehydrogenase (3-oxohexadecanoyl-CoA) (HACD7), EC 1.1.1.35
   3-oxopalmitoyl-CoA(4-) + H+ + NADH ⇌ (S)-3-Hydroxyhexadecanoyl-CoA + NAD+  (cytoplasm)
   Genes: (Pseudomonas_stutzeri_28a24__.RAST.CDS.1109 or Pseudomonas_stutzeri_28a24__.RAST.CDS.2175) and (Pseudomonas_stutzeri_28a24__.RAST.CDS.4302 or Pseudomonas_stutzeri_28a24__.RAST.CDS.4177 or Pseudomonas_stutzeri_28a24__.RAST.CDS.431 or Pseudomonas_stutzeri_28a24__.RAST.CDS.2786 or Pseudomonas_stutzeri_28a24__.RAST.CDS.750 or Pseudomonas_stutzeri_28a24__.RAST.CDS.2178)

126. 3-hydroxyacyl-CoA dehydratase (3-hydroxyhexadecanoyl-CoA) (ECOAH7), EC 4.2.1.17
   (S)-3-Hydroxyhexadecanoyl-CoA ⇌ H2O + trans-Hexadec-2-enoyl-CoA  (cytoplasm)
   Genes: Pseudomonas_stutzeri_28a24__.RAST.CDS.2786 or Pseudomonas_stutzeri_28a24__.RAST.CDS.4302 or Pseudomonas_stutzeri_28a24__.RAST.CDS.4177 or Pseudomonas_stutzeri_28a24__.RAST.CDS.1087

127. 3-hydroxyadipyl-CoA dehydrogenase (NADH) (HADPCOADH3), EC 1.1.1.35
   (3S)-3-Hydroxyadipyl-CoA + NAD+ → H+ + NADH + 3-Oxoadipyl-CoA  (cytoplasm)
   Genes: (Pseudomonas_stutzeri_28a24__.RAST.CDS.4177 or Pseudomonas_stutzeri_28a24__.RAST.CDS.4302 or Pseudomonas_stutzeri_28a24__.RAST.CDS.431 or Pseudomonas_stutzeri_28a24__.RAST.CDS.2786 or Pseudomonas_stutzeri_28a24__.RAST.CDS.750 or Pseudomonas_stutzeri_28a24__.RAST.CDS.2178) and (Pseudomonas_stutzeri_28a24__.RAST.CDS.1109 or Pseudomonas_stutzeri_28a24__.RAST.CDS.2175)